One subsystem of AGORA2 Paraclostridium bifermentans WYM, a genome-scale metabolic model of Paraclostridium bifermentans WYM, version 2.01: 11 reactions and 11 genes.
Reactions are grouped by the subsystem they have in other AGORA2 strains.

- 5-amino-1-(5-phospho-D-ribosyl)imidazole-4-carboxylate + H+ → 5-amino-1-(5-phospho-D-ribosyl)imidazole + CO2 in the cytoplasm. 5aizc decarboxylase (EC 4.1.1.21), encoded by (unknown gene and Paraclostridium_bifermentans_WYM__.RAST.CDS.388) or Paraclostridium_bifermentans_WYM__.RAST.CDS.388.
- Adenosine + H2O + H+ → Inosine + Ammonium in the cytoplasm. Adenosine Deaminase (EC 3.5.4.4), encoded by Paraclostridium_bifermentans_WYM__.RAST.CDS.3411.
- Inosine + phosphate ⇌ Hypoxanthine + alpha-D-Ribose 1-phosphate in the cytoplasm. Purine-Nucleoside Phosphorylase (Inosine) (EC 2.4.2.1, 2.4.2.15), encoded by Paraclostridium_bifermentans_WYM__.RAST.CDS.1050 or Paraclostridium_bifermentans_WYM__.RAST.CDS.2218 or Paraclostridium_bifermentans_WYM__.RAST.CDS.3301.
- Deoxyinosine + phosphate ⇌ 2-Deoxy-D-ribose 1-phosphate + Hypoxanthine in the cytoplasm. Purine-Nucleoside Phosphorylase (Deoxyinosine) (EC 2.4.2.1, 2.4.2.4), encoded by Paraclostridium_bifermentans_WYM__.RAST.CDS.2218 or Paraclostridium_bifermentans_WYM__.RAST.CDS.3301 or Paraclostridium_bifermentans_WYM__.RAST.CDS.1050.
- 2-deoxyadenosine + phosphate ⇌ 2-Deoxy-D-ribose 1-phosphate + Adenine in the cytoplasm. Purine-Nucleoside Phosphorylase (Deoxyadenosine) (EC 2.4.2.1), encoded by Paraclostridium_bifermentans_WYM__.RAST.CDS.1050 or Paraclostridium_bifermentans_WYM__.RAST.CDS.3301 or Paraclostridium_bifermentans_WYM__.RAST.CDS.2218.
- Deoxyguanosine + phosphate ⇌ 2-Deoxy-D-ribose 1-phosphate + Guanine in the cytoplasm. Purine-Nucleoside Phosphorylase (Deoxyguanosine) (EC 2.4.2.1, 2.4.2.4), encoded by Paraclostridium_bifermentans_WYM__.RAST.CDS.3301 or Paraclostridium_bifermentans_WYM__.RAST.CDS.2218 or Paraclostridium_bifermentans_WYM__.RAST.CDS.1050.
- Guanine + H2O + H+ → Ammonium + Xanthine in the cytoplasm. Guanine Deaminase (EC 3.5.4.3), encoded by Paraclostridium_bifermentans_WYM__.RAST.CDS.3011.
- Diphosphate + Xanthosine 5-phosphate ⇌ 5-Phospho-alpha-D-ribose 1-diphosphate + Xanthine in the cytoplasm. Xanthine phosphoribosyltransferase, reversible (EC 2.4.2.22, 2.4.2.8), encoded by Paraclostridium_bifermentans_WYM__.RAST.CDS.1240 or Paraclostridium_bifermentans_WYM__.RAST.CDS.2708 or Paraclostridium_bifermentans_WYM__.RAST.CDS.801.
- H2O + NAD+ + Xanthine → H+ + NADH + Urate in the cytoplasm. Xanthine:NAD+ Oxidoreductase (EC 1.17.1.4), encoded by unknown gene and Paraclostridium_bifermentans_WYM__.RAST.CDS.1182 and Paraclostridium_bifermentans_WYM__.RAST.CDS.1182.
- Guanosine + phosphate ⇌ Guanine + alpha-D-Ribose 1-phosphate in the cytoplasm. Purine-Nucleoside Phosphorylase (Guanosine) (EC 2.4.2.1, 2.4.2.15), encoded by Paraclostridium_bifermentans_WYM__.RAST.CDS.1050 or Paraclostridium_bifermentans_WYM__.RAST.CDS.2218 or Paraclostridium_bifermentans_WYM__.RAST.CDS.3301.
- Allantoin + H2O → allantoate + H+ in the cytoplasm. allantoinase (EC 3.5.2.5), encoded by Paraclostridium_bifermentans_WYM__.RAST.CDS.1302.

Subsystem: Purine catabolism